Terpenoid backbone biosynthesis in Akkermansia muciniphila ATCC BAA 835
Subsystem of AGORA2 Akkermansia muciniphila ATCC BAA 835, a genome-scale metabolic model of Akkermansia muciniphila ATCC BAA 835, version 2.01. It holds 18 reactions and 12 genes.

1. 1-deoxy-D-xylulose 5-phosphate synthase (DXPS), EC 4.1.3.37
   Glyceraldehyde 3-phosphate + H+ + Pyruvate → CO2 + 1-deoxy-D-xylulose 5-phosphate  (cytosol)
   Genes: 349741.6.364.peg

2. 1-deoxy-D-xylulose reductoisomerase, reversible (DXPRIr), EC 1.1.1.267
   1-deoxy-D-xylulose 5-phosphate + H+ + NADPH ⇌ 2-C-methyl-D-erythritol 4-phosphate + NADP+  (cytosol)
   Genes: 349741.23.peg.2057

3. 2-C-methyl-D-erythritol 4-phosphate cytidylyltransferase (MEPCT), EC 2.7.7.60
   2-C-methyl-D-erythritol 4-phosphate + CTP + H+ → 4-(cytidine 5-diphospho)-2-C-methyl-D-erythritol + Diphosphate  (cytosol)
   Genes: 349741.23.peg.85

4. 4-(cytidine 5-diphospho)-2-C-methyl-D-erythritol kinase (CDPMEK), EC 2.7.1.148
   4-(cytidine 5-diphospho)-2-C-methyl-D-erythritol + ATP → 2-phospho-4-(cytidine 5-diphospho)-2-C-methyl-D-erythritol + ADP + H+  (cytosol)
   Genes: 349741.23.peg.1409

5. 2-C-methyl-D-erythritol 2,4-cyclodiphosphate synthase (MECDPS), EC 4.6.1.12
   2-phospho-4-(cytidine 5-diphospho)-2-C-methyl-D-erythritol → 2-C-methyl-D-erythritol 2,4-cyclodiphosphate + CMP  (cytosol)
   Genes: 349741.23.peg.1467

6. 2C-methyl-D-erythritol 2,4 cyclodiphosphate dehydratase (MECDPDH2), EC 1.17.7.1
   2-C-methyl-D-erythritol 2,4-cyclodiphosphate + NADH → 1-hydroxy-2-methyl-2-(E)-butenyl 4-diphosphate + H2O + NAD+  (cytosol)
   Genes: 349741.23.peg.1627

7. 1-hydroxy-2-methyl-2-(E)-butenyl 4-diphosphate reductase (dmpp) (DMPPS), EC 1.17.1.2
   1-hydroxy-2-methyl-2-(E)-butenyl 4-diphosphate + H+ + NADH → Dimethylallyl diphosphate + H2O + NAD+  (cytosol)
   Genes: 349741.23.peg.1950

8. 4-hydroxy-3-methylbut-2-enyl diphosphate reductase (NADP), reversible (DMPPS2r), EC 1.17.1.2
   1-hydroxy-2-methyl-2-(E)-butenyl 4-diphosphate + H+ + NADPH ⇌ Dimethylallyl diphosphate + H2O + NADP+  (cytosol)
   Genes: 349741.23.peg.1950

9. 1-hydroxy-2-methyl-2-(E)-butenyl 4-diphosphate reductase (ipdp) (IPDPS), EC 1.17.1.2
   1-hydroxy-2-methyl-2-(E)-butenyl 4-diphosphate + H+ + NADH → H2O + Isopentenyl diphosphate + NAD+  (cytosol)
   Genes: 349741.23.peg.1950

10. geranylgeranyltranstransferase (GGTT), EC 2.5.1.81
   2-trans,6-trans,10-trans-geranylgeranyl diphosphate(3-) + Isopentenyl diphosphate → all-trans-Pentaprenyl diphosphate + Diphosphate  (cytosol)
   Genes: 349741.23.peg.1492 or 349741.23.peg.1893

11. trans-pentaprenyltranstransferase (PPTT), EC 2.5.1.90
   Isopentenyl diphosphate + all-trans-Pentaprenyl diphosphate → all-trans-Hexaprenyl diphosphate + Diphosphate  (cytosol)
   Genes: 349741.23.peg.1492 or 349741.23.peg.1893

12. trans-hexaprenyltranstransferase (HEXTT), EC 2.5.1.30
   all-trans-Hexaprenyl diphosphate + Isopentenyl diphosphate → all-trans-Heptaprenyl diphosphate + Diphosphate  (cytosol)
   Genes: 349741.23.peg.1492 or 349741.23.peg.1893

13. all-trans-Heptaprenyltransferase (HETT), EC 2.5.1.90
   all-trans-Heptaprenyl diphosphate + Isopentenyl diphosphate → all-trans-Octaprenyl diphosphate + Diphosphate  (cytosol)
   Genes: 349741.23.peg.1492 or 349741.23.peg.1893

14. di-trans,poly-cis-Decaprenyl-diphosphate:isopentenyl-diphosphate (IPDPUPT), EC 2.5.1.31
   7 Isopentenyl diphosphate + trans,trans,cis-Geranylgeranyl diphosphate → 7 Diphosphate + Undecaprenyl diphosphate  (cytosol)
   Genes: 349741.23.peg.1407

15. isopentenyl-diphosphateNAD(P)+ oxidoreductase (IPDPS2), EC 1.17.1.2
   1-hydroxy-2-methyl-2-(E)-butenyl 4-diphosphate + H+ + NADPH → H2O + Isopentenyl diphosphate + NADP+  (cytosol)
   Genes: 349741.23.peg.1950

16. geranylgeranyltransferase (GGT), EC 2.5.1.32
   2 2-trans,6-trans,10-trans-geranylgeranyl diphosphate(3-) ⇌ Prephytoene diphosphate + Diphosphate  (cytosol)
   Genes: 349741.23.peg.424 or 349741.23.peg.1729

17. geranylgeranyltransferase (PPHTDK), EC 2.5.1.32
   Prephytoene diphosphate ⇌ Phytoene + Diphosphate  (cytosol)
   Genes: 349741.23.peg.424 or 349741.23.peg.1729

18. geranylgeranyltransferase (PPHTDT), EC 2.5.1.32
   Prephytoene diphosphate ⇌ 15-cis-Phytoene + Diphosphate  (cytosol)
   Genes: 349741.23.peg.424 or 349741.23.peg.1729